# Biosynthesis of secondary metabolites - Singulisphaera acidiphila (part 2 of 3)
KEGG pathway saci01110
Organism: Singulisphaera acidiphila (Prokaryotes > Bacteria > Planctomycetota > Singulisphaera)
Genes are placed on KEGG's reference pathway by orthology. The organism may not use every step.

Pantothenate biosynthesis, valine/L-aspartate => pantothenate (module M00119, partly present)
2) 3-Methyl-2-oxobutanoic acid <=> 2-Dehydropantoate. 5,10-Methylenetetrahydrofolate + 3-Methyl-2-oxobutanoic acid + H2O <=> Tetrahydrofolate + 2-Dehydropantoate (R01226, EC 2.1.2.11). Catalysed by 3-methyl-2-oxobutanoate hydroxymethyltransferase: Sinac_2916.
3) 2-Dehydropantoate <=> (R)-Pantoate. Reaction R02472. No gene is listed for this step.
4) New starting compound: L-Aspartate <=> beta-Alanine. L-Aspartate <=> beta-Alanine + CO2 (R00489, EC 4.1.1.11). Catalysed by aspartate 1-decarboxylase: Sinac_5314; tyrosine decarboxylase / aspartate 1-decarboxylase: Sinac_0199.
5) (R)-Pantoate + beta-Alanine <=> Pantothenate. ATP + (R)-Pantoate + beta-Alanine <=> AMP + Diphosphate + Pantothenate (R02473, EC 6.3.2.1). Catalysed by pantoate--beta-alanine ligase: Sinac_5313.

C10-C20 isoprenoid biosynthesis, bacteria (module M00364, partly present)
1) Dimethylallyl diphosphate + Isopentenyl diphosphate <=> Geranyl diphosphate. Dimethylallyl diphosphate + Isopentenyl diphosphate <=> Diphosphate + Geranyl diphosphate (R01658, EC 2.5.1.1). Catalysed by geranylgeranyl diphosphate synthase, type II: Sinac_7456.
2) Geranyl diphosphate + Isopentenyl diphosphate <=> trans,trans-Farnesyl diphosphate. Geranyl diphosphate + Isopentenyl diphosphate <=> Diphosphate + trans,trans-Farnesyl diphosphate (R02003, EC 2.5.1.10). Catalysed by geranylgeranyl diphosphate synthase, type II: Sinac_7456.
3) trans,trans-Farnesyl diphosphate + Isopentenyl diphosphate <=> Geranylgeranyl diphosphate. trans,trans-Farnesyl diphosphate + Isopentenyl diphosphate <=> Diphosphate + Geranylgeranyl diphosphate (R02061, EC 2.5.1.29). Catalysed by geranylgeranyl diphosphate synthase, type II: Sinac_7456.

Further reactions
  Delta7-Avenasterol <=> 5-Dehydroavenasterol. Delta7-Avenasterol + 2 Ferrocytochrome b5 + Oxygen + 2 H+ <=> 5-Dehydroavenasterol + 2 Ferricytochrome b5 + 2 H2O (R07486, EC 1.14.19.20). Catalysed by Delta7-sterol 5-desaturase: Sinac_3507.
  Episterol <=> 5-Dehydroepisterol. Episterol + 2 Ferrocytochrome b5 + Oxygen + 2 H+ <=> 5-Dehydroepisterol + 2 Ferricytochrome b5 + 2 H2O (R07491, EC 1.14.19.20). Catalysed by Delta7-sterol 5-desaturase: Sinac_3507.
  3-Oxo-OPC8-CoA <=> OPC6-CoA. OPC6-CoA + Acetyl-CoA <=> CoA + 3-Oxo-OPC8-CoA (R07891, EC 2.3.1.16). Catalysed by acetyl-CoA acyltransferase: Sinac_3406.
  3-Oxo-OPC6-CoA <=> OPC4-CoA. OPC4-CoA + Acetyl-CoA <=> CoA + 3-Oxo-OPC6-CoA (R07895, EC 2.3.1.16). Catalysed by acetyl-CoA acyltransferase: Sinac_3406.
  3-Oxo-OPC4-CoA <=> (+)-7-Isojasmonic acid CoA. (+)-7-Isojasmonic acid CoA + Acetyl-CoA <=> CoA + 3-Oxo-OPC4-CoA (R07899, EC 2.3.1.16). Catalysed by acetyl-CoA acyltransferase: Sinac_3406.
  Geranylgeranyl diphosphate <=> Prephytoene diphosphate. 2 Geranylgeranyl diphosphate <=> Diphosphate + Prephytoene diphosphate (R02065, EC 2.5.1.32). Catalysed by 15-cis-phytoene synthase: Sinac_5221.
  Prephytoene diphosphate <=> 15-cis-Phytoene. Prephytoene diphosphate <=> Diphosphate + 15-cis-Phytoene (R04218, EC 2.5.1.32). Catalysed by 15-cis-phytoene synthase: Sinac_5221.
  Acetyl-CoA <=> Acetoacetyl-CoA. 2 Acetyl-CoA <=> CoA + Acetoacetyl-CoA (R00238, EC 2.3.1.16, 2.3.1.9). Catalysed by acetyl-CoA C-acetyltransferase: Sinac_6120; acetyl-CoA acyltransferase: Sinac_3406.
  trans-Anhydromevalonate 5-phosphate <=> Isopentenyl phosphate. trans-Anhydromevalonate 5-phosphate <=> Isopentenyl phosphate + CO2 (R12895, EC 4.1.1.126). Catalysed by flavin prenyltransferase: Sinac_1697.
  (1R,6R)-6-Hydroxy-2-succinylcyclohexa-2,4-diene-1-carboxylate <=> 2-Succinylbenzoate. 2-Succinylbenzoate + H2O <=> (1R,6R)-6-Hydroxy-2-succinylcyclohexa-2,4-diene-1-carboxylate (R04031, EC 4.2.1.113). Catalysed by o-succinylbenzoate synthase: Sinac_3713, Sinac_5559.
  2-Phosphoglycolate <=> Glycolate. 2-Phosphoglycolate + H2O <=> Glycolate + Orthophosphate (R01334, EC 3.1.3.18). Catalysed by phosphoglycolate phosphatase: Sinac_0541.
  Glycolate + Oxygen <=> Glyoxylate + Hydrogen peroxide (R00475, EC 1.1.3.15). Catalysed by glycolate dehydrogenase FAD-linked subunit: Sinac_1448; glycolate dehydrogenase FAD-binding subunit: Sinac_1446; glycolate dehydrogenase iron-sulfur subunit: Sinac_1445.
  Glyoxylate + L-Glutamate <=> 2-Oxoglutarate + Glycine. Glycine + 2-Oxoglutarate <=> Glyoxylate + L-Glutamate (R00372, EC 2.6.1.44, 2.6.1.-). Catalysed by alanine-glyoxylate transaminase / serine-glyoxylate transaminase / serine-pyruvate transaminase: Sinac_2608; 2-aminoadipate transaminase: Sinac_2242.
  Glycine <=> L-Serine. 5,10-Methylenetetrahydrofolate + Glycine + H2O <=> Tetrahydrofolate + L-Serine (R00945, EC 2.1.2.1). Catalysed by glycine hydroxymethyltransferase: Sinac_1162.
  L-Serine + Glyoxylate <=> Hydroxypyruvate + Glycine (R00588, EC 2.6.1.45). Catalysed by alanine-glyoxylate transaminase / serine-glyoxylate transaminase / serine-pyruvate transaminase: Sinac_2608.
  Hydroxypyruvate <=> D-Glycerate. D-Glycerate + NAD+ <=> Hydroxypyruvate + NADH + H+ (R01388, EC 1.1.1.26). Catalysed by glyoxylate reductase: Sinac_3547.
  Glycine <=> Ammonia. Glycine + Tetrahydrofolate + NAD+ <=> 5,10-Methylenetetrahydrofolate + Ammonia + CO2 + NADH + H+ (R01221, EC 1.4.1.27). Catalysed by glycine cleavage system P protein (glycine dehydrogenase) subunit 1: Sinac_5321; glycine cleavage system P protein (glycine dehydrogenase) subunit 2: Sinac_5320; dihydrolipoyl dehydrogenase: Sinac_6538, Sinac_6547; glycine cleavage system T protein (aminomethyltransferase): Sinac_5323; glycine cleavage system H protein: Sinac_5322.
  L-Proline <=> L-Prolyl-[pcp]. L-Proline + Peptidyl-carrier protein + ATP <=> L-Prolyl-[pcp] + AMP + Diphosphate (R06746, EC 6.2.1.53). Catalysed by L-proline---[L-prolyl-carrier protein] ligase: Sinac_7429.
  L-Prolyl-[pcp] <=> Pyrrole-2-carbonyl-[pcp]. L-Prolyl-[pcp] + 2 Electron-transferring flavoprotein <=> Pyrrole-2-carbonyl-[pcp] + 2 Reduced electron-transferring flavoprotein (R06747, EC 1.3.8.14). Catalysed by L-prolyl-PCP dehydrogenase: Sinac_1586.
  Demethylmenaquinol <=> Menaquinol. Demethylmenaquinol + S-Adenosyl-L-methionine <=> Menaquinol + S-Adenosyl-L-homocysteine (R09736, EC 2.1.1.163). Catalysed by demethylmenaquinone methyltransferase / 2-methoxy-6-polyprenyl-1,4-benzoquinol methylase: Sinac_1696.
  4-Hydroxybenzoate + all-trans-Polyprenyl diphosphate <=> 4-Hydroxy-3-polyprenylbenzoate. all-trans-Polyprenyl diphosphate + 4-Hydroxybenzoate <=> 4-Hydroxy-3-polyprenylbenzoate + Diphosphate (R05000, EC 2.5.1.39). Catalysed by 4-hydroxybenzoate polyprenyltransferase: Sinac_1699.
  4-Hydroxy-3-polyprenylbenzoate <=> 2-Polyprenylphenol. 2-Polyprenylphenol + CO2 <=> 4-Hydroxy-3-polyprenylbenzoate (R04985, EC 4.1.1.98). Catalysed by 4-hydroxy-3-polyprenylbenzoate decarboxylase: Sinac_1695; flavin prenyltransferase: Sinac_1697.
  2-Methoxy-6-all-trans-polyprenyl-1,4-benzoquinol <=> 5-Methoxy-2-methyl-3-(all-trans-polyprenyl)benzene-1,4-diol. S-Adenosyl-L-methionine + 2-Methoxy-6-all-trans-polyprenyl-1,4-benzoquinol <=> S-Adenosyl-L-homocysteine + 5-Methoxy-2-methyl-3-(all-trans-polyprenyl)benzene-1,4-diol (R09737, EC 2.1.1.201). Catalysed by demethylmenaquinone methyltransferase / 2-methoxy-6-polyprenyl-1,4-benzoquinol methylase: Sinac_1696.
  D-Fructose 6-phosphate <=> D-Mannose 6-phosphate. D-Mannose 6-phosphate <=> D-Fructose 6-phosphate (R00772, EC 5.3.1.8). Catalysed by mannose-6-phosphate isomerase: Sinac_2015, Sinac_2890, Sinac_6073.
  D-Mannose 6-phosphate <=> D-Mannose 1-phosphate (R01818, EC 5.4.2.8). Catalysed by phosphomannomutase: Sinac_5394.
  D-Mannose 1-phosphate <=> GDP-mannose. GTP + D-Mannose 1-phosphate <=> Diphosphate + GDP-mannose (R00885, EC 2.7.7.13). Catalysed by mannose-1-phosphate guanylyltransferase: Sinac_5177.
  Anthraniloyl-CoA <=> 2-Methylquinolin-4-ol. Anthraniloyl-CoA + 2 Malonyl-CoA <=> 2-Methylquinolin-4-ol + 3 CO2 + 3 CoA (R12049, EC 2.3.1.-). Catalysed by acyl carrier protein: Sinac_1364, Sinac_2245, Sinac_2479, Sinac_2829, Sinac_5566, Sinac_6210.
  Indoleglycerol phosphate <=> Indole. Indoleglycerol phosphate <=> Indole + D-Glyceraldehyde 3-phosphate (R02340, EC 4.2.1.20). Catalysed by tryptophan synthase alpha chain: Sinac_1331; tryptophan synthase beta chain: Sinac_1333.
  L-Methionine <=> S-Adenosyl-L-methionine. Orthophosphate + Diphosphate + S-Adenosyl-L-methionine <=> ATP + L-Methionine + H2O (R00177, EC 2.5.1.6). Catalysed by S-adenosylmethionine synthetase: Sinac_0567.
  L-4-Hydroxyphenylglycine + L-Arginine + L-Serine <=> Nocardicin G. 5 ATP + 3 L-4-Hydroxyphenylglycine + L-Arginine + L-Serine + H2O <=> 5 AMP + 5 Diphosphate + Nocardicin G + L-4-Hydroxyphenylglycyl-L-arginine (R10880). Catalysed by MbtH protein: Sinac_7053.
  Chorismate <=> Prephenate (R01715, EC 5.4.99.5). Catalysed by chorismate mutase / prephenate dehydratase: Sinac_1486.
  Prephenate <=> Phenylpyruvate. Prephenate <=> Phenylpyruvate + H2O + CO2 (R01373, EC 4.2.1.51). Catalysed by chorismate mutase / prephenate dehydratase: Sinac_1486.
  Phenylpyruvate <=> L-Phenylalanine. L-Phenylalanine + 2-Oxoglutarate <=> Phenylpyruvate + L-Glutamate (R00694, EC 2.6.1.1, 2.6.1.9). Catalysed by aspartate aminotransferase: Sinac_1388; histidinol-phosphate aminotransferase: Sinac_1147.
  Fe-coproporphyrin III <=> Heme. Fe-coproporphyrin III + 2 Hydrogen peroxide <=> Heme + 2 CO2 + 4 H2O (R11522, EC 1.3.98.5). Catalysed by hydrogen peroxide-dependent heme synthase: Sinac_2594.
  L-Arogenate <=> L-Phenylalanine. L-Arogenate <=> L-Phenylalanine + H2O + CO2 (R00691, EC 4.2.1.51). Catalysed by chorismate mutase / prephenate dehydratase: Sinac_1486.
  L-Histidine => Hercynine. L-Histidine + 3 S-Adenosyl-L-methionine + H+ <=> Hercynine + 3 S-Adenosyl-L-homocysteine (R01169, EC 2.1.1.44). Catalysed by L-histidine Nalpha-methyltransferase: Sinac_7073.
  trans,trans-Farnesyl diphosphate <=> di-trans,poly-cis-Undecaprenyl diphosphate. trans,trans-Farnesyl diphosphate + 8 Isopentenyl diphosphate <=> di-trans,poly-cis-Undecaprenyl diphosphate + 8 Diphosphate (R06447, EC 2.5.1.31). Catalysed by undecaprenyl diphosphate synthase: Sinac_6805.
  trans,trans-Farnesyl diphosphate <=> all-trans-Octaprenyl diphosphate. trans,trans-Farnesyl diphosphate + 5 Isopentenyl diphosphate <=> all-trans-Octaprenyl diphosphate + 5 Diphosphate (R09248, EC 2.5.1.90). Catalysed by octaprenyl-diphosphate synthase: Sinac_2664.
  S-Farnesyl protein <=> Protein C-terminal S-farnesyl-L-cysteine. S-Farnesyl protein + H2O <=> Protein C-terminal S-farnesyl-L-cysteine + Peptide (R09845, EC 3.4.24.84). Catalysed by STE24 endopeptidase: Sinac_3192.
  Acyl-carrier protein + Malonyl-CoA <=> Malonyl-[acyl-carrier protein]. Malonyl-CoA + Acyl-carrier protein <=> CoA + Malonyl-[acyl-carrier protein] (R01626, EC 2.3.1.39). Catalysed by [acyl-carrier-protein] S-malonyltransferase: Sinac_1366.
  Acetyl-CoA <=> Malonyl-CoA. ATP + Acetyl-CoA + HCO3- <=> ADP + Orthophosphate + Malonyl-CoA (R00742, EC 6.4.1.2). Catalysed by acetyl-CoA carboxylase, biotin carboxylase subunit: Sinac_3771; acetyl-CoA carboxylase carboxyl transferase subunit alpha: Sinac_1509; acetyl-CoA carboxylase carboxyl transferase subunit beta: Sinac_3208; acetyl-CoA carboxylase biotin carboxyl carrier protein: Sinac_3770.
  Acetaldehyde <=> Acetate. Acetaldehyde + NAD+ + H2O <=> Acetate + NADH + H+ (R00710, EC 1.2.1.3). Catalysed by aldehyde dehydrogenase (NAD+): Sinac_1421, Sinac_5995, Sinac_6246.
  Acetate <=> Acetyl-CoA. ATP + Acetate + CoA <=> AMP + Diphosphate + Acetyl-CoA (R00235, EC 6.2.1.1). Catalysed by acetyl-CoA synthetase: Sinac_1689, Sinac_2348.
  Propanoyl-CoA + Acetyl-CoA <=> 2-Methylacetoacetyl-CoA. Propanoyl-CoA + Acetyl-CoA <=> CoA + 2-Methylacetoacetyl-CoA (R00927, EC 2.3.1.16). Catalysed by acetyl-CoA acyltransferase: Sinac_3406.
  cis-beta-D-Glucosyl-2-hydroxycinnamate <=> cis-2-Hydroxycinnamate. cis-beta-D-Glucosyl-2-hydroxycinnamate + H2O <=> cis-2-Hydroxycinnamate + D-Glucose (R04998, EC 3.2.1.21). Catalysed by beta-glucosidase: Sinac_2837.
  Malonyl-CoA <=> Dodecanoyl-[acyl-carrier protein]. Malonyl-CoA + Acetyl-CoA <=> Dodecanoyl-[acyl-carrier protein] (R11671). Catalysed by 3-oxoacyl-[acyl-carrier protein] reductase: Sinac_0588, Sinac_1242, Sinac_1365, Sinac_1705, Sinac_2733, Sinac_2734, Sinac_6008; enoyl-[acyl-carrier protein] reductase I: Sinac_2577; [acyl-carrier-protein] S-malonyltransferase: Sinac_1366.
  L-Aspartate <=> Oxaloacetate. L-Aspartate + 2-Oxoglutarate <=> Oxaloacetate + L-Glutamate (R00355, EC 2.6.1.1). Catalysed by aspartate aminotransferase: Sinac_1388.
  Oxaloacetate <=> Phosphoenolpyruvate. ATP + Oxaloacetate <=> ADP + Phosphoenolpyruvate + CO2 (R00341, EC 4.1.1.49). Catalysed by phosphoenolpyruvate carboxykinase (ATP): Sinac_6599.
  Glycerone phosphate <=> sn-Glycerol 1-phosphate. sn-Glycerol 1-phosphate + NAD+ <=> Glycerone phosphate + NADH + H+ (R05679, EC 1.1.1.261). Catalysed by glycerol-1-phosphate dehydrogenase [NAD(P)+]: Sinac_1074.
  Glycerone phosphate <=> sn-Glycerol 1-phosphate. sn-Glycerol 1-phosphate + NADP+ <=> Glycerone phosphate + NADPH + H+ (R05680, EC 1.1.1.261). Catalysed by glycerol-1-phosphate dehydrogenase [NAD(P)+]: Sinac_1074.
  Pyruvate <=> Phosphoenolpyruvate. ATP + Pyruvate <=> ADP + Phosphoenolpyruvate (R00200, EC 2.7.1.40). Catalysed by pyruvate kinase: Sinac_7363.
  Pyruvate <=> Acetyl-CoA. Pyruvate + CoA + NAD+ <=> Acetyl-CoA + CO2 + NADH + H+ (R00209, EC 1.2.1.104). Catalysed by pyruvate dehydrogenase E1 component subunit alpha: Sinac_6550; pyruvate dehydrogenase E1 component subunit beta: Sinac_6549; dihydrolipoyl dehydrogenase: Sinac_6538, Sinac_6547; pyruvate dehydrogenase E2 component (dihydrolipoyllysine-residue acetyltransferase): Sinac_6548.
  Pyruvate <=> Acetyl-CoA. 2 Reduced ferredoxin + Acetyl-CoA + CO2 + 2 H+ <=> 2 Oxidized ferredoxin + Pyruvate + CoA (R01196, EC 1.2.7.11). Catalysed by 2-oxoglutarate/2-oxoacid ferredoxin oxidoreductase subunit alpha: Sinac_5039; 2-oxoglutarate/2-oxoacid ferredoxin oxidoreductase subunit beta: Sinac_5038.
  4-Coumarate <=> 4-Hydroxystyrene. 4-Coumarate <=> 4-Hydroxystyrene + CO2 (R02952, EC 4.1.1.102). Catalysed by flavin prenyltransferase: Sinac_1697.
  Dopamine <=> 3,4-Dihydroxyphenylacetaldehyde. Dopamine + H2O + Oxygen <=> 3,4-Dihydroxyphenylacetaldehyde + Ammonia + Hydrogen peroxide (R04300, EC 1.4.3.4). Catalysed by monoamine oxidase: Sinac_0279.
  L-Tyrosine <=> 3,4-Dihydroxy-L-phenylalanine. L-Tyrosine + Oxygen <=> 3,4-Dihydroxy-L-phenylalanine + H2O (R00731, EC 1.14.18.1). Catalysed by tyrosinase: Sinac_0162.
  L-Tyrosine <=> 3-(4-Hydroxyphenyl)pyruvate. L-Tyrosine + 2-Oxoglutarate <=> 3-(4-Hydroxyphenyl)pyruvate + L-Glutamate (R00734, EC 2.6.1.1, 2.6.1.9). Catalysed by aspartate aminotransferase: Sinac_1388; histidinol-phosphate aminotransferase: Sinac_1147.
  L-Tyrosine <=> Tyramine. L-Tyrosine <=> Tyramine + CO2 (R00736, EC 4.1.1.25). Catalysed by tyrosine decarboxylase / aspartate 1-decarboxylase: Sinac_0199.
  Tyramine <=> Dopamine. Tyramine + Oxygen + NADH + H+ <=> Dopamine + NAD+ + H2O (R02383, EC 1.14.18.1). Catalysed by tyrosinase: Sinac_0162.
  Dimethylallyl diphosphate <=> tRNA containing 6-isopentenyladenosine. Dimethylallyl diphosphate + tRNA adenine <=> Diphosphate + tRNA containing 6-isopentenyladenosine (R01122, EC 2.5.1.75). Catalysed by tRNA dimethylallyltransferase: Sinac_5041.
  Dimethylallyl diphosphate <=> 1-Hydroxy-2-methyl-2-butenyl 4-diphosphate. Dimethylallyl diphosphate + 2 Oxidized ferredoxin + H2O <=> 1-Hydroxy-2-methyl-2-butenyl 4-diphosphate + 2 Reduced ferredoxin + 2 H+ (R08210, EC 1.17.7.4). Catalysed by 4-hydroxy-3-methylbut-2-en-1-yl diphosphate reductase: Sinac_3035, Sinac_5576.
  Chorismate <=> 3-[(1-Carboxyvinyl)oxy]benzoate. Chorismate <=> 3-[(1-Carboxyvinyl)oxy]benzoate + H2O (R10666, EC 4.2.1.151). Catalysed by chorismate dehydratase: Sinac_6080.
  3-[(1-Carboxyvinyl)oxy]benzoate <=> 6-Amino-6-deoxyfutalosine. S-Adenosyl-L-methionine + 3-[(1-Carboxyvinyl)oxy]benzoate + H2O <=> 6-Amino-6-deoxyfutalosine + L-Methionine + HCO3- (R10667, EC 2.5.1.120). Catalysed by aminodeoxyfutalosine synthase: Sinac_1135.
  Dehypoxanthine futalosine <=> Cyclic dehypoxanthine futalosine. Dehypoxanthine futalosine + S-Adenosyl-L-methionine <=> Cyclic dehypoxanthine futalosine + 5'-Deoxyadenosine + L-Methionine (R08588, EC 1.21.98.1). Catalysed by cyclic dehypoxanthinyl futalosine synthase: Sinac_6079.
  Cyclic dehypoxanthine futalosine <=> 1,4-Dihydroxy-6-naphthoate. Cyclic dehypoxanthine futalosine <=> 1,4-Dihydroxy-6-naphthoate + Glycerone (R08589, EC 4.1.99.29). Catalysed by 5,8-dihydroxy-2-naphthoate synthase: Sinac_6552.
  Menaquinone <=> Menaquinol. Menaquinone + H+ + NADH <=> Menaquinol + NAD+ (R02964, EC 1.6.5.2). Catalysed by NAD(P)H dehydrogenase (quinone): Sinac_3880.
  6-Amino-6-deoxyfutalosine <=> Futalosine. 6-Amino-6-deoxyfutalosine + H2O <=> Futalosine + Ammonia (R10695, EC 3.5.4.40). Catalysed by aminodeoxyfutalosine deaminase: Sinac_6076.
  Phylloquinol <=> Phylloquinone. Phylloquinone + NADH + H+ <=> Phylloquinol + NAD+ (R03816, EC 1.6.5.2). Catalysed by NAD(P)H dehydrogenase (quinone): Sinac_3880.
  (S)-2-Acetolactate <=> (R)-Acetoin. (S)-2-Acetolactate <=> (R)-Acetoin + CO2 (R02948, EC 4.1.1.5). Catalysed by acetolactate decarboxylase: Sinac_5100.
  2-Oxoglutarate <=> Succinyl-CoA. 2 Reduced ferredoxin + Succinyl-CoA + CO2 + 2 H+ <=> 2 Oxidized ferredoxin + 2-Oxoglutarate + CoA (R01197, EC 1.2.7.11, 1.2.7.3). Catalysed by 2-oxoglutarate/2-oxoacid ferredoxin oxidoreductase subunit alpha: Sinac_5039; 2-oxoglutarate/2-oxoacid ferredoxin oxidoreductase subunit beta: Sinac_5038.
  2-Oxoglutarate <=> Succinyl-CoA. 2-Oxoglutarate + CoA + NAD+ <=> Succinyl-CoA + CO2 + NADH + H+ (R08549, EC 1.2.1.105). Catalysed by 2-oxoglutarate dehydrogenase E1 component: Sinac_6536; dihydrolipoyl dehydrogenase: Sinac_6538, Sinac_6547; 2-oxoglutarate dehydrogenase E2 component (dihydrolipoamide succinyltransferase): Sinac_6537.
  L-Glutamate <=> 2-Oxoglutarate. 2 L-Glutamate + NADP+ <=> L-Glutamine + 2-Oxoglutarate + NADPH + H+ (R00114, EC 1.4.1.13). Catalysed by glutamate synthase (NADPH) large chain: Sinac_4868; glutamate synthase (NADPH) small chain: Sinac_4867.
  L-Glutamate <=> L-Glutamyl 5-phosphate. ATP + L-Glutamate <=> ADP + L-Glutamyl 5-phosphate (R00239, EC 2.7.2.11). Catalysed by glutamate 5-kinase: Sinac_2275.
  L-Glutamate <=> N-Acetyl-L-glutamate. Acetyl-CoA + L-Glutamate <=> CoA + N-Acetyl-L-glutamate (R00259, EC 2.3.1.1). Catalysed by amino-acid N-acetyltransferase: Sinac_5033; glutamate N-acetyltransferase / amino-acid N-acetyltransferase: Sinac_2653.
  N-Acetyl-L-glutamate <=> N-Acetyl-L-glutamate 5-phosphate. ATP + N-Acetyl-L-glutamate <=> ADP + N-Acetyl-L-glutamate 5-phosphate (R02649, EC 2.7.2.8). Catalysed by acetylglutamate kinase: Sinac_2645.
  Uroporphyrinogen I <=> Coproporphyrinogen I. Uroporphyrinogen I <=> Coproporphyrinogen I + 4 CO2 (R04972, EC 4.1.1.37). Catalysed by uroporphyrinogen decarboxylase: Sinac_1892.
  Coproporphyrinogen III <=> Coproporphyrin III. Coproporphyrinogen III + 3 Oxygen <=> Coproporphyrin III + 3 Hydrogen peroxide (R04178, EC 1.3.3.15). Catalysed by protoporphyrinogen/coproporphyrinogen III oxidase: Sinac_2350.
  Protoporphyrin <=> Magnesium protoporphyrin. ATP + Protoporphyrin + Magnesium cation + H2O <=> ADP + Orthophosphate + Magnesium protoporphyrin + 2 H+ (R03877, EC 6.6.1.1). Catalysed by magnesium chelatase subunit D: Sinac_1591; magnesium chelatase subunit I: Sinac_3056.
  Heme <=> Heme O. Heme + H2O + trans,trans-Farnesyl diphosphate <=> Heme O + Diphosphate (R07411, EC 2.5.1.141). Catalysed by heme o synthase: Sinac_6888.
  Heme O <=> Heme A. Heme O + H2O + 2 Acceptor <=> Heme A + 2 Reduced acceptor (R07412, EC 1.17.99.9). Catalysed by heme a synthase: Sinac_6887.
  3-Phospho-D-glycerate <=> 3-Phospho-D-glyceroyl phosphate. ATP + 3-Phospho-D-glycerate <=> ADP + 3-Phospho-D-glyceroyl phosphate (R01512, EC 2.7.2.3). Catalysed by phosphoglycerate kinase: Sinac_3211.
  3-Phospho-D-glycerate <=> 3-Phosphonooxypyruvate. 3-Phospho-D-glycerate + NAD+ <=> 3-Phosphonooxypyruvate + NADH + H+ (R01513, EC 1.1.1.95). Catalysed by D-3-phosphoglycerate dehydrogenase / 2-oxoglutarate reductase: Sinac_3166, Sinac_6245.
  L-Serine <=> Pyruvate. L-Serine <=> Pyruvate + Ammonia (R00220, EC 4.3.1.19). Catalysed by threonine dehydratase: Sinac_1009, Sinac_4341.
  L-Serine <=> L-Cysteine. L-Serine + Hydrogen sulfide <=> L-Cysteine + H2O (R00891, EC 4.2.1.22). Catalysed by cystathionine beta-synthase: Sinac_7195.
  L-Serine <=> L-Cystathionine. L-Serine + L-Homocysteine <=> L-Cystathionine + H2O (R01290, EC 4.2.1.22). Catalysed by cystathionine beta-synthase: Sinac_7195.
  L-Cystathionine <=> L-Cysteine. L-Cystathionine + H2O <=> L-Cysteine + Ammonia + 2-Oxobutanoate (R01001, EC 4.4.1.1). Catalysed by cystathionine gamma-lyase: Sinac_7194.
  L-Homocysteine <=> L-Methionine. 5-Methyltetrahydrofolate + L-Homocysteine <=> Tetrahydrofolate + L-Methionine (R00946, EC 2.1.1.13). Catalysed by 5-methyltetrahydrofolate--homocysteine methyltransferase: Sinac_2642, Sinac_6405.
  2-(2'-Methylthio)ethylmalic acid <=> 3-(2'-Methylthio)ethylmalic acid (R08620, EC 4.2.1.170). Catalysed by 3-isopropylmalate/(R)-2-methylmalate dehydratase large subunit: Sinac_3733.
  2-Oxo-5-methylthiopentanoic acid <=> Homomethionine. 2-Oxo-5-methylthiopentanoic acid + L-Amino acid <=> Homomethionine + 2-Oxo acid (R08622, EC 2.6.1.-). Catalysed by branched-chain amino acid aminotransferase: Sinac_5020, Sinac_5243.
  L-Homocysteine <=> L-Methionine. 5-Methyltetrahydropteroyltri-L-glutamate + L-Homocysteine <=> Tetrahydropteroyltri-L-glutamate + L-Methionine (R04405, EC 2.1.1.14). Catalysed by 5-methyltetrahydropteroyltriglutamate--homocysteine methyltransferase: Sinac_0899, Sinac_5686.
  D-Glycerate <=> 2-Phospho-D-glycerate. D-Glycerate + ATP <=> 2-Phospho-D-glycerate + ADP (R08572, EC 2.7.1.165). Catalysed by glycerate 2-kinase: Sinac_5350.
  2-Phospho-D-glycerate <=> Phosphoenolpyruvate. 2-Phospho-D-glycerate <=> Phosphoenolpyruvate + H2O (R00658, EC 4.2.1.11). Catalysed by enolase 1/2/3: Sinac_7302, Sinac_7515.
  2-Phospho-D-glycerate <=> 3-Phospho-D-glycerate (R01518, EC 5.4.2.11, 5.4.2.12). Catalysed by 2,3-bisphosphoglycerate-dependent phosphoglycerate mutase: Sinac_1498; 2,3-bisphosphoglycerate-independent phosphoglycerate mutase: Sinac_1438, Sinac_5943.
  Ammonia <=> L-Glutamine. L-Glutamine + H2O <=> L-Glutamate + Ammonia (R00256, EC 3.5.1.2, 6.3.5.5). Catalysed by carbamoyl-phosphate synthase large subunit: Sinac_0210, Sinac_7091; carbamoyl-phosphate synthase small subunit: Sinac_6803; phosphoribosylformylglycinamidine synthase subunit PurQ / glutaminase: Sinac_5421.
  L-Proline <=> (S)-1-Pyrroline-5-carboxylate. L-Proline + NAD+ <=> (S)-1-Pyrroline-5-carboxylate + NADH + H+ (R01248, EC 1.5.1.2). Catalysed by pyrroline-5-carboxylate reductase: Sinac_2342.
  L-Proline <=> (S)-1-Pyrroline-5-carboxylate. L-Proline + NADP+ <=> (S)-1-Pyrroline-5-carboxylate + NADPH + H+ (R01251, EC 1.5.1.2). Catalysed by pyrroline-5-carboxylate reductase: Sinac_2342.
  L-Proline <=> (S)-1-Pyrroline-5-carboxylate. L-Proline + Quinone <=> (S)-1-Pyrroline-5-carboxylate + Hydroquinone (R01253, EC 1.5.5.2). Catalysed by RHH-type transcriptional regulator, proline utilization regulon repressor / proline dehydrogenase / delta 1-pyrroline-5-carboxylate dehydrogenase: Sinac_6659.
  ATP + Glycerol <=> ADP + sn-Glycerol 3-phosphate (R00847, EC 2.7.1.30). Catalysed by glycerol kinase: Sinac_3235.
  Links D-Glyceraldehyde and D-Glycerate. D-Glyceraldehyde + NAD+ + H2O <=> D-Glycerate + NADH + H+ (R01752, EC 1.2.1.3). Catalysed by aldehyde dehydrogenase (NAD+): Sinac_1421, Sinac_5995, Sinac_6246.
  Phosphatidylserine <=> Phosphatidylethanolamine. Phosphatidylserine <=> Phosphatidylethanolamine + CO2 (R02055, EC 4.1.1.65). Catalysed by phosphatidylserine decarboxylase: Sinac_4119.
  Phosphatidate <=> CDP-diacylglycerol. CTP + Phosphatidate <=> Diphosphate + CDP-diacylglycerol (R01799, EC 2.7.7.41). Catalysed by phosphatidate cytidylyltransferase: Sinac_6806, Sinac_7154.
